Folate Metabolism in an organism or community that the file does not name
Subsystem of lane122s000529_megahit (franciscozorrilla/soil_auxo), a genome-scale metabolic model of an organism or community that the file does not name. It holds 12 reactions and 13 genes.
The model file names no subsystems; reactions are grouped by the subsystem or pathway that their identifiers have in BiGG, VMH, KEGG or MetaCyc, so a group may be only a fragment of its pathway.

reaction | equation | compartment | EC | gene rule | PMID
AKP1: Alkaline phosphatase  Dihydroneopterin | 2-Amino-4-hydroxy-6-(erythro-1,2,3-trihydroxypropyl)dihydropteridine triphosphate + 3 H2O => Dihydroneopterin + 2 H+ + 3 Phosphate | cytosol | 3.1.3.1 | k141_270_flag_1_multi_12_0000_len_24718_8 or k141_29_flag_0_multi_10_9929_len_17074_17 or k141_665_flag_0_multi_11_0000_len_8375_8 | -
FOLR2: Folate reductase | Folate + NADPH + H+ => 7,8-Dihydrofolate + NADP+ | cytosol | 1.5.1.3 | k141_299_flag_0_multi_10_0000_len_26824_4 | -
FTHFCL: 5 formethyltetrahydrofolate cyclo ligase | 5-Formyltetrahydrofolate + ATP => ADP + 5,10-Methenyltetrahydrofolate + Phosphate | cytosol | 6.3.3.2 | k141_672_flag_1_multi_9_9922_len_14054_13 | -
MTHFC: Methenyltetrahydrofolate cyclohydrolase | H2O + 5,10-Methenyltetrahydrofolate <=> 10-Formyltetrahydrofolate + H+ | cytosol | 1.5.1.15, 3.5.4.9 | k141_152_flag_0_multi_12_0000_len_19842_9 | -
FTHFD: Formyltetrahydrofolate deformylase | 10-Formyltetrahydrofolate + H2O => Formate + H+ + 5,6,7,8-Tetrahydrofolate | cytosol | 3.5.1.10 | k141_107_flag_1_multi_13_0000_len_36356_21 | -
FTHFLi: Formate-tetrahydrofolate ligase | ATP + Formate + 5,6,7,8-Tetrahydrofolate => 10-Formyltetrahydrofolate + ADP + Phosphate | cytosol | 6.3.4.3 | - | -
GLYCL: Glycine Cleavage System | Glycine + NAD+ + 5,6,7,8-Tetrahydrofolate => CO2 + 5,10-Methylenetetrahydrofolate + NADH + Ammonium | cytosol | 1.4.4.2, 1.8.1.4, 2.1.2.10 | k141_171_flag_1_multi_11_0000_len_28231_14 and k141_171_flag_1_multi_11_0000_len_28231_16 | -
MTHFD: Methylenetetrahydrofolate dehydrogenase (NADP) | 5,10-Methylenetetrahydrofolate + NADP+ <=> 5,10-Methenyltetrahydrofolate + NADPH | cytosol | 1.5.1.5 | k141_152_flag_0_multi_12_0000_len_19842_9 | -
MTHFR3: 5 10 methylenetetrahydrofolatereductase  NADPH | 2 H+ + 5,10-Methylenetetrahydrofolate + NADPH => 5-Methyltetrahydrofolate + NADP+ | cytosol | 1.5.1.20 | k141_487_flag_1_multi_10_0000_len_50081_5 | -
GCALDD: Glycolaldehyde dehydrogenase | Glycolaldehyde + H2O + NAD+ => Glycolate + 2 H+ + NADH | cytosol | 1.2.1.21 | k141_486_flag_1_multi_8_0000_len_6600_2 | -
HPPK: 2-amino-4-hydroxy-6-hydroxymethyldihydropteridine diphosphokinase | 2 Amino 4 hydroxy 6 hydroxymethyl 7 8 dihydropteridine + ATP => 2 Amino 4 hydroxy 6 hydroxymethyl 7 8 dihydropteridine diphosphate + AMP + H+ | cytosol | - | k141_101_flag_0_multi_10_9939_len_19699_4 | -
FOLD3: Dihydropteroate synthase | 2 Amino 4 hydroxy 6 hydroxymethyl 7 8 dihydropteridine diphosphate + 4-Aminobenzoate => Dihydropteroate + Diphosphate | cytosol | 2.5.1.15 | k141_101_flag_0_multi_10_9939_len_19699_6 | -

Genes: k141_270_flag_1_multi_12_0000_len_24718_8, k141_29_flag_0_multi_10_9929_len_17074_17, k141_665_flag_0_multi_11_0000_len_8375_8, k141_101_flag_0_multi_10_9939_len_19699_6, k141_299_flag_0_multi_10_0000_len_26824_4, k141_672_flag_1_multi_9_9922_len_14054_13, k141_107_flag_1_multi_13_0000_len_36356_21, k141_486_flag_1_multi_8_0000_len_6600_2, k141_171_flag_1_multi_11_0000_len_28231_14, k141_171_flag_1_multi_11_0000_len_28231_16, k141_101_flag_0_multi_10_9939_len_19699_4, k141_152_flag_0_multi_12_0000_len_19842_9, k141_487_flag_1_multi_10_0000_len_50081_5